One subsystem of ecYeastGEM_LpH (SysBioChalmers/workshops), a genome-scale metabolic model of Saccharomyces cerevisiae S288C: 186 reactions and 24 genes (part 2 of 2).

95. B-hydroxyacyl-CoA dehydratase (trans-hexacos-2-enoyl-CoA) (No1)
   (S)-3-hydroxyhexacosanoyl-CoA [endoplasmic reticulum membrane] + 2.9551e-10 prot_P40857 [cytoplasm] -> H2O [endoplasmic reticulum membrane] + trans-hexacos-2-enoyl-CoA [endoplasmic reticulum membrane]
   Genes: PHS1 [YJL097W]

96. trans-2-enoyl-CoA reductase (n-C26:0CoA) (No1)
   H+ [endoplasmic reticulum membrane] + NADPH [endoplasmic reticulum membrane] + trans-hexacos-2-enoyl-CoA [endoplasmic reticulum membrane] + 0.0064599 prot_Q99190 [cytoplasm] -> NADP(+) [endoplasmic reticulum membrane] + hexacosanoyl-CoA [endoplasmic reticulum membrane]
   Genes: TSC13 [YDL015C]

97. B-hydroxyacyl-CoA dehydratase (trans-hexacos-2-enoyl-CoA) (reversible) (No1)
   H2O [endoplasmic reticulum membrane] + trans-hexacos-2-enoyl-CoA [endoplasmic reticulum membrane] + 2.9551e-10 prot_P40857 [cytoplasm] -> (S)-3-hydroxyhexacosanoyl-CoA [endoplasmic reticulum membrane]
   Genes: PHS1 [YJL097W]

98. B-hydroxyacyl-CoA dehydratase (trans-tetracos-2-enoyl-CoA) (reversible) (No1)
   H2O [endoplasmic reticulum membrane] + trans-tetracos-2-enoyl-CoA [endoplasmic reticulum membrane] + 2.9551e-10 prot_P40857 [cytoplasm] -> 3-hydroxytetracosanoyl-CoA [endoplasmic reticulum membrane]
   Genes: PHS1 [YJL097W]

99. elongase II or III (3-oxotetracosanoyl-CoA) (No2)
   0.00010288 prot_P40319 [cytoplasm] + pmet_r_2159 [endoplasmic reticulum membrane] -> carbon dioxide [endoplasmic reticulum membrane] + coenzyme A [endoplasmic reticulum membrane] + 3-oxotetracosanoyl-CoA [endoplasmic reticulum membrane]
   Genes: ELO3 [YLR372W]

100. B-hydroxyacyl-CoA dehydratase (trans-docos-2-enoyl-CoA) (reversible) (No1)
   H2O [endoplasmic reticulum membrane] + trans-docos-2-enoyl-CoA [endoplasmic reticulum membrane] + 2.9551e-10 prot_P40857 [cytoplasm] -> 3-hydroxydocosanoyl-CoA [endoplasmic reticulum membrane]
   Genes: PHS1 [YJL097W]

101. elongase II or III (3-oxodocosanoyl-CoA) (No2)
   0.00010288 prot_P40319 [cytoplasm] + pmet_r_2158 [endoplasmic reticulum membrane] -> carbon dioxide [endoplasmic reticulum membrane] + coenzyme A [endoplasmic reticulum membrane] + 3-oxodocosanoyl-CoA [endoplasmic reticulum membrane]
   Genes: ELO3 [YLR372W]

102. B-hydroxyacyl-CoA dehydratase (trans-icos-2-enoyl-CoA) (reversible) (No1)
   H2O [endoplasmic reticulum membrane] + trans-icos-2-enoyl-CoA [endoplasmic reticulum membrane] + 2.9551e-10 prot_P40857 [cytoplasm] -> 3-hydroxyicosanoyl-CoA [endoplasmic reticulum membrane]
   Genes: PHS1 [YJL097W]

103. elongase II or III (3-oxoicosanoyl-CoA) (No2)
   pmet_r_2157 [endoplasmic reticulum membrane] + 0.00010288 prot_P40319 [cytoplasm] -> carbon dioxide [endoplasmic reticulum membrane] + coenzyme A [endoplasmic reticulum membrane] + 3-oxoicosanoyl-CoA [endoplasmic reticulum membrane]
   Genes: ELO3 [YLR372W]

104. stearoyl-CoA desaturase (n-C18:0CoA -> n-C18:1CoA), ER membrane (No1)
   H+ [endoplasmic reticulum membrane] + stearoyl-CoA [endoplasmic reticulum membrane] + oxygen [endoplasmic reticulum membrane] + NADH [endoplasmic reticulum membrane] + 0.00079365 prot_P21147 [cytoplasm] -> 2 H2O [endoplasmic reticulum membrane] + NAD [endoplasmic reticulum membrane] + oleoyl-CoA [endoplasmic reticulum membrane]
   Genes: OLE1 [YGL055W]

105. fatty-acid--CoA ligase (octadecenoate), ER membrane (reversible) (arm)
   oleoyl-CoA + AMP + diphosphate -> pmet_r_2199_REV  (endoplasmic reticulum membrane)
   Genes: FAA4 [YMR246W] or FAA1 [YOR317W]

106. fatty-acid--CoA ligase (octadecenoate), ER membrane (reversible) (No1)
   0.00079271 prot_P47912 [cytoplasm] + pmet_r_2199_REV [endoplasmic reticulum membrane] -> coenzyme A [endoplasmic reticulum membrane] + ATP [endoplasmic reticulum membrane] + oleate [endoplasmic reticulum membrane]
   Genes: FAA4 [YMR246W]

107. fatty-acid--CoA ligase (octadecenoate), ER membrane (arm)
   coenzyme A + ATP + oleate -> pmet_r_2199  (endoplasmic reticulum membrane)
   Genes: FAA4 [YMR246W] or FAA1 [YOR317W]

108. fatty-acid--CoA ligase (octadecenoate), ER membrane (No1)
   0.0095785 prot_P47912 [cytoplasm] + pmet_r_2199 [endoplasmic reticulum membrane] -> oleoyl-CoA [endoplasmic reticulum membrane] + AMP [endoplasmic reticulum membrane] + diphosphate [endoplasmic reticulum membrane]
   Genes: FAA4 [YMR246W]

109. fatty-acid--CoA ligase (octadecenoate), ER membrane (No2)
   0.0095785 prot_P30624 [cytoplasm] + pmet_r_2199 [endoplasmic reticulum membrane] -> oleoyl-CoA [endoplasmic reticulum membrane] + AMP [endoplasmic reticulum membrane] + diphosphate [endoplasmic reticulum membrane]
   Genes: FAA1 [YOR317W]

110. fatty-acid--CoA ligase (octadecenoate), ER membrane (reversible) (No2)
   0.00079271 prot_P30624 [cytoplasm] + pmet_r_2199_REV [endoplasmic reticulum membrane] -> coenzyme A [endoplasmic reticulum membrane] + ATP [endoplasmic reticulum membrane] + oleate [endoplasmic reticulum membrane]
   Genes: FAA1 [YOR317W]

111. fatty-acid--CoA ligase (octadecanoate), ER membrane (reversible) (arm)
   stearoyl-CoA + AMP + diphosphate -> pmet_r_2198_REV  (endoplasmic reticulum membrane)
   Genes: FAA4 [YMR246W] or FAA1 [YOR317W]

112. fatty-acid--CoA ligase (octadecanoate), ER membrane (reversible) (No1)
   0.00079271 prot_P47912 [cytoplasm] + pmet_r_2198_REV [endoplasmic reticulum membrane] -> coenzyme A [endoplasmic reticulum membrane] + ATP [endoplasmic reticulum membrane] + stearate [endoplasmic reticulum membrane]
   Genes: FAA4 [YMR246W]

113. fatty-acid--CoA ligase (octadecanoate), ER membrane (arm)
   coenzyme A + ATP + stearate -> pmet_r_2198  (endoplasmic reticulum membrane)
   Genes: FAA4 [YMR246W] or FAA1 [YOR317W]

114. fatty-acid--CoA ligase (octadecanoate), ER membrane (No1)
   0.0095785 prot_P47912 [cytoplasm] + pmet_r_2198 [endoplasmic reticulum membrane] -> stearoyl-CoA [endoplasmic reticulum membrane] + AMP [endoplasmic reticulum membrane] + diphosphate [endoplasmic reticulum membrane]
   Genes: FAA4 [YMR246W]

115. fatty-acid--CoA ligase (octadecanoate), ER membrane (No2)
   0.0095785 prot_P30624 [cytoplasm] + pmet_r_2198 [endoplasmic reticulum membrane] -> stearoyl-CoA [endoplasmic reticulum membrane] + AMP [endoplasmic reticulum membrane] + diphosphate [endoplasmic reticulum membrane]
   Genes: FAA1 [YOR317W]

116. fatty-acid--CoA ligase (octadecanoate), ER membrane (reversible) (No2)
   0.00079271 prot_P30624 [cytoplasm] + pmet_r_2198_REV [endoplasmic reticulum membrane] -> coenzyme A [endoplasmic reticulum membrane] + ATP [endoplasmic reticulum membrane] + stearate [endoplasmic reticulum membrane]
   Genes: FAA1 [YOR317W]

117. B-hydroxyacyl-CoA dehydratase (trans-octadec-2-enoyl-CoA) (reversible) (No1)
   H2O [endoplasmic reticulum membrane] + trans-octadec-2-enoyl-CoA [endoplasmic reticulum membrane] + 2.9551e-10 prot_P40857 [cytoplasm] -> 3-hydroxyoctadecanoyl-CoA [endoplasmic reticulum membrane]
   Genes: PHS1 [YJL097W]

118. palmitoyl-CoA desaturase (n-C16:0CoA -> n-C16:1CoA), ER membrane (No1)
   H+ [endoplasmic reticulum membrane] + palmitoyl-CoA [endoplasmic reticulum membrane] + oxygen [endoplasmic reticulum membrane] + NADH [endoplasmic reticulum membrane] + 0.00055556 prot_P21147 [cytoplasm] -> 2 H2O [endoplasmic reticulum membrane] + palmitoleoyl-CoA(4-) [endoplasmic reticulum membrane] + NAD [endoplasmic reticulum membrane]
   Genes: OLE1 [YGL055W]

119. fatty-acid--CoA ligase (hexadecenoate), ER membrane (reversible) (arm)
   palmitoleoyl-CoA(4-) + AMP + diphosphate -> pmet_r_2197_REV  (endoplasmic reticulum membrane)
   Genes: FAA4 [YMR246W] or FAA1 [YOR317W]

120. fatty-acid--CoA ligase (hexadecenoate), ER membrane (reversible) (No1)
   0.00079271 prot_P47912 [cytoplasm] + pmet_r_2197_REV [endoplasmic reticulum membrane] -> coenzyme A [endoplasmic reticulum membrane] + ATP [endoplasmic reticulum membrane] + palmitoleate [endoplasmic reticulum membrane]
   Genes: FAA4 [YMR246W]

121. fatty-acid--CoA ligase (hexadecenoate), ER membrane (arm)
   coenzyme A + ATP + palmitoleate -> pmet_r_2197  (endoplasmic reticulum membrane)
   Genes: FAA4 [YMR246W] or FAA1 [YOR317W]

122. fatty-acid--CoA ligase (hexadecenoate), ER membrane (No1)
   0.0095785 prot_P47912 [cytoplasm] + pmet_r_2197 [endoplasmic reticulum membrane] -> palmitoleoyl-CoA(4-) [endoplasmic reticulum membrane] + AMP [endoplasmic reticulum membrane] + diphosphate [endoplasmic reticulum membrane]
   Genes: FAA4 [YMR246W]

123. fatty-acid--CoA ligase (hexadecenoate), ER membrane (No2)
   0.0095785 prot_P30624 [cytoplasm] + pmet_r_2197 [endoplasmic reticulum membrane] -> palmitoleoyl-CoA(4-) [endoplasmic reticulum membrane] + AMP [endoplasmic reticulum membrane] + diphosphate [endoplasmic reticulum membrane]
   Genes: FAA1 [YOR317W]

124. fatty-acid--CoA ligase (hexadecenoate), ER membrane (reversible) (No2)
   0.00079271 prot_P30624 [cytoplasm] + pmet_r_2197_REV [endoplasmic reticulum membrane] -> coenzyme A [endoplasmic reticulum membrane] + ATP [endoplasmic reticulum membrane] + palmitoleate [endoplasmic reticulum membrane]
   Genes: FAA1 [YOR317W]

125. fatty-acid--CoA ligase (hexadecanoate), ER membrane (reversible) (arm)
   palmitoyl-CoA + AMP + diphosphate -> pmet_r_2196_REV  (endoplasmic reticulum membrane)
   Genes: FAA4 [YMR246W] or FAA1 [YOR317W]

126. fatty-acid--CoA ligase (hexadecanoate), ER membrane (reversible) (No1)
   0.00079271 prot_P47912 [cytoplasm] + pmet_r_2196_REV [endoplasmic reticulum membrane] -> coenzyme A [endoplasmic reticulum membrane] + ATP [endoplasmic reticulum membrane] + palmitate [endoplasmic reticulum membrane]
   Genes: FAA4 [YMR246W]

127. fatty-acid--CoA ligase (hexadecanoate), ER membrane (arm)
   coenzyme A + ATP + palmitate -> pmet_r_2196  (endoplasmic reticulum membrane)
   Genes: FAA4 [YMR246W] or FAA1 [YOR317W]

128. fatty-acid--CoA ligase (hexadecanoate), ER membrane (No1)
   0.0095785 prot_P47912 [cytoplasm] + pmet_r_2196 [endoplasmic reticulum membrane] -> palmitoyl-CoA [endoplasmic reticulum membrane] + AMP [endoplasmic reticulum membrane] + diphosphate [endoplasmic reticulum membrane]
   Genes: FAA4 [YMR246W]

129. fatty-acid--CoA ligase (hexadecanoate), ER membrane (No2)
   0.0095785 prot_P30624 [cytoplasm] + pmet_r_2196 [endoplasmic reticulum membrane] -> palmitoyl-CoA [endoplasmic reticulum membrane] + AMP [endoplasmic reticulum membrane] + diphosphate [endoplasmic reticulum membrane]
   Genes: FAA1 [YOR317W]

130. fatty-acid--CoA ligase (hexadecanoate), ER membrane (reversible) (No2)
   0.00079271 prot_P30624 [cytoplasm] + pmet_r_2196_REV [endoplasmic reticulum membrane] -> coenzyme A [endoplasmic reticulum membrane] + ATP [endoplasmic reticulum membrane] + palmitate [endoplasmic reticulum membrane]
   Genes: FAA1 [YOR317W]

131. B-hydroxyacyl-CoA dehydratase (trans-hexadec-2-enoyl-CoA) (reversible) (No1)
   H2O [endoplasmic reticulum membrane] + trans-hexadec-2-enoyl-CoA [endoplasmic reticulum membrane] + 2.9551e-10 prot_P40857 [cytoplasm] -> (S)-3-hydroxypalmitoyl-CoA [endoplasmic reticulum membrane]
   Genes: PHS1 [YJL097W]

132. fatty-acid--CoA ligase (tetradecanoate), ER membrane (reversible) (arm)
   myristoyl-CoA + AMP + diphosphate -> pmet_r_2195_REV  (endoplasmic reticulum membrane)
   Genes: FAA4 [YMR246W] or FAA1 [YOR317W]

133. fatty-acid--CoA ligase (tetradecanoate), ER membrane (reversible) (No1)
   0.00079271 prot_P47912 [cytoplasm] + pmet_r_2195_REV [endoplasmic reticulum membrane] -> coenzyme A [endoplasmic reticulum membrane] + ATP [endoplasmic reticulum membrane] + myristate [endoplasmic reticulum membrane]
   Genes: FAA4 [YMR246W]

134. fatty-acid--CoA ligase (tetradecanoate), ER membrane (arm)
   coenzyme A + ATP + myristate -> pmet_r_2195  (endoplasmic reticulum membrane)
   Genes: FAA4 [YMR246W] or FAA1 [YOR317W]

135. fatty-acid--CoA ligase (tetradecanoate), ER membrane (No1)
   pmet_r_2195 [endoplasmic reticulum membrane] + 0.0095785 prot_P47912 [cytoplasm] -> myristoyl-CoA [endoplasmic reticulum membrane] + AMP [endoplasmic reticulum membrane] + diphosphate [endoplasmic reticulum membrane]
   Genes: FAA4 [YMR246W]

136. fatty-acid--CoA ligase (tetradecanoate), ER membrane (No2)
   0.0095785 prot_P30624 [cytoplasm] + pmet_r_2195 [endoplasmic reticulum membrane] -> myristoyl-CoA [endoplasmic reticulum membrane] + AMP [endoplasmic reticulum membrane] + diphosphate [endoplasmic reticulum membrane]
   Genes: FAA1 [YOR317W]

137. fatty-acid--CoA ligase (tetradecanoate), ER membrane (reversible) (No2)
   0.00079271 prot_P30624 [cytoplasm] + pmet_r_2195_REV [endoplasmic reticulum membrane] -> coenzyme A [endoplasmic reticulum membrane] + ATP [endoplasmic reticulum membrane] + myristate [endoplasmic reticulum membrane]
   Genes: FAA1 [YOR317W]

138. B-hydroxyacyl-CoA dehydratase (trans-tetradec-2-enoyl-CoA) (reversible) (No1)
   H2O [endoplasmic reticulum membrane] + trans-tetradec-2-enoyl-CoA [endoplasmic reticulum membrane] + 2.9551e-10 prot_P40857 [cytoplasm] -> (S)-3-hydroxytetradecanoyl-CoA [endoplasmic reticulum membrane]
   Genes: PHS1 [YJL097W]

139. fatty-acid--CoA ligase (dodecanoate), ER membrane (No1)
   coenzyme A [endoplasmic reticulum membrane] + ATP [endoplasmic reticulum membrane] + laurate [endoplasmic reticulum membrane] + 0.0095785 prot_P30624 [cytoplasm] -> lauroyl-CoA [endoplasmic reticulum membrane] + AMP [endoplasmic reticulum membrane] + diphosphate [endoplasmic reticulum membrane]
   Genes: FAA1 [YOR317W]

140. fatty-acid--CoA ligase (dodecanoate), ER membrane (reversible) (No1)
   lauroyl-CoA [endoplasmic reticulum membrane] + AMP [endoplasmic reticulum membrane] + diphosphate [endoplasmic reticulum membrane] + 0.00079271 prot_P30624 [cytoplasm] -> coenzyme A [endoplasmic reticulum membrane] + ATP [endoplasmic reticulum membrane] + laurate [endoplasmic reticulum membrane]
   Genes: FAA1 [YOR317W]

141. fatty-acid--CoA ligase (dodecanoate), lipid particle (No1)
   coenzyme A [lipid particle] + ATP [lipid particle] + laurate [lipid particle] + 0.0095785 prot_P30624 [cytoplasm] -> diphosphate [lipid particle] + AMP [lipid particle] + lauroyl-CoA [lipid particle]
   Genes: FAA1 [YOR317W]

142. fatty-acid--CoA ligase (dodecanoate), lipid particle (reversible) (No1)
   diphosphate [lipid particle] + AMP [lipid particle] + lauroyl-CoA [lipid particle] + 0.00079271 prot_P30624 [cytoplasm] -> coenzyme A [lipid particle] + ATP [lipid particle] + laurate [lipid particle]
   Genes: FAA1 [YOR317W]

143. fatty-acid--CoA ligase (tetradecanoate), lipid particle (arm)
   coenzyme A + ATP + myristate -> pmet_r_2201  (lipid particle)
   Genes: FAA4 [YMR246W] or FAA1 [YOR317W]

144. fatty-acid--CoA ligase (tetradecanoate), lipid particle (No1)
   0.0095785 prot_P47912 [cytoplasm] + pmet_r_2201 [lipid particle] -> diphosphate [lipid particle] + AMP [lipid particle] + myristoyl-CoA [lipid particle]
   Genes: FAA4 [YMR246W]

145. fatty-acid--CoA ligase (tetradecanoate), lipid particle (reversible) (arm)
   diphosphate + AMP + myristoyl-CoA -> pmet_r_2201_REV  (lipid particle)
   Genes: FAA4 [YMR246W] or FAA1 [YOR317W]

146. fatty-acid--CoA ligase (tetradecanoate), lipid particle (reversible) (No1)
   0.00079271 prot_P47912 [cytoplasm] + pmet_r_2201_REV [lipid particle] -> coenzyme A [lipid particle] + ATP [lipid particle] + myristate [lipid particle]
   Genes: FAA4 [YMR246W]

147. fatty-acid--CoA ligase (tetradecanoate), lipid particle (reversible) (No2)
   0.00079271 prot_P30624 [cytoplasm] + pmet_r_2201_REV [lipid particle] -> coenzyme A [lipid particle] + ATP [lipid particle] + myristate [lipid particle]
   Genes: FAA1 [YOR317W]

148. fatty-acid--CoA ligase (tetradecanoate), lipid particle (No2)
   0.0095785 prot_P30624 [cytoplasm] + pmet_r_2201 [lipid particle] -> diphosphate [lipid particle] + AMP [lipid particle] + myristoyl-CoA [lipid particle]
   Genes: FAA1 [YOR317W]

149. fatty-acid--CoA ligase (hexadecanoate), lipid particle (arm)
   coenzyme A + ATP + palmitate -> pmet_r_2202  (lipid particle)
   Genes: FAA4 [YMR246W] or FAA1 [YOR317W]

150. fatty-acid--CoA ligase (hexadecanoate), lipid particle (No1)
   0.0095785 prot_P47912 [cytoplasm] + pmet_r_2202 [lipid particle] -> diphosphate [lipid particle] + AMP [lipid particle] + palmitoyl-CoA [lipid particle]
   Genes: FAA4 [YMR246W]

151. fatty-acid--CoA ligase (hexadecanoate), lipid particle (reversible) (arm)
   diphosphate + AMP + palmitoyl-CoA -> pmet_r_2202_REV  (lipid particle)
   Genes: FAA4 [YMR246W] or FAA1 [YOR317W]

152. fatty-acid--CoA ligase (hexadecanoate), lipid particle (reversible) (No1)
   0.00079271 prot_P47912 [cytoplasm] + pmet_r_2202_REV [lipid particle] -> coenzyme A [lipid particle] + ATP [lipid particle] + palmitate [lipid particle]
   Genes: FAA4 [YMR246W]

153. fatty-acid--CoA ligase (hexadecanoate), lipid particle (reversible) (No2)
   0.00079271 prot_P30624 [cytoplasm] + pmet_r_2202_REV [lipid particle] -> coenzyme A [lipid particle] + ATP [lipid particle] + palmitate [lipid particle]
   Genes: FAA1 [YOR317W]

154. fatty-acid--CoA ligase (hexadecanoate), lipid particle (No2)
   0.0095785 prot_P30624 [cytoplasm] + pmet_r_2202 [lipid particle] -> diphosphate [lipid particle] + AMP [lipid particle] + palmitoyl-CoA [lipid particle]
   Genes: FAA1 [YOR317W]

155. fatty-acid--CoA ligase (hexadecenoate), lipid particle (arm)
   coenzyme A + ATP + palmitoleate -> pmet_r_2203  (lipid particle)
   Genes: FAA4 [YMR246W] or FAA1 [YOR317W]

156. fatty-acid--CoA ligase (hexadecenoate), lipid particle (No1)
   0.0095785 prot_P47912 [cytoplasm] + pmet_r_2203 [lipid particle] -> diphosphate [lipid particle] + AMP [lipid particle] + palmitoleoyl-CoA(4-) [lipid particle]
   Genes: FAA4 [YMR246W]

157. fatty-acid--CoA ligase (hexadecenoate), lipid particle (reversible) (arm)
   diphosphate + AMP + palmitoleoyl-CoA(4-) -> pmet_r_2203_REV  (lipid particle)
   Genes: FAA4 [YMR246W] or FAA1 [YOR317W]

158. fatty-acid--CoA ligase (hexadecenoate), lipid particle (reversible) (No1)
   0.00079271 prot_P47912 [cytoplasm] + pmet_r_2203_REV [lipid particle] -> coenzyme A [lipid particle] + ATP [lipid particle] + palmitoleate [lipid particle]
   Genes: FAA4 [YMR246W]

159. fatty-acid--CoA ligase (hexadecenoate), lipid particle (reversible) (No2)
   0.00079271 prot_P30624 [cytoplasm] + pmet_r_2203_REV [lipid particle] -> coenzyme A [lipid particle] + ATP [lipid particle] + palmitoleate [lipid particle]
   Genes: FAA1 [YOR317W]

160. fatty-acid--CoA ligase (hexadecenoate), lipid particle (No2)
   0.0095785 prot_P30624 [cytoplasm] + pmet_r_2203 [lipid particle] -> diphosphate [lipid particle] + AMP [lipid particle] + palmitoleoyl-CoA(4-) [lipid particle]
   Genes: FAA1 [YOR317W]

161. fatty-acid--CoA ligase (octadecanoate), lipid particle (arm)
   coenzyme A + ATP + stearate -> pmet_r_2204  (lipid particle)
   Genes: FAA4 [YMR246W] or FAA1 [YOR317W]

162. fatty-acid--CoA ligase (octadecanoate), lipid particle (No1)
   0.0095785 prot_P47912 [cytoplasm] + pmet_r_2204 [lipid particle] -> diphosphate [lipid particle] + AMP [lipid particle] + stearoyl-CoA [lipid particle]
   Genes: FAA4 [YMR246W]

163. fatty-acid--CoA ligase (octadecanoate), lipid particle (reversible) (arm)
   diphosphate + AMP + stearoyl-CoA -> pmet_r_2204_REV  (lipid particle)
   Genes: FAA4 [YMR246W] or FAA1 [YOR317W]

164. fatty-acid--CoA ligase (octadecanoate), lipid particle (reversible) (No1)
   0.00079271 prot_P47912 [cytoplasm] + pmet_r_2204_REV [lipid particle] -> coenzyme A [lipid particle] + ATP [lipid particle] + stearate [lipid particle]
   Genes: FAA4 [YMR246W]

165. fatty-acid--CoA ligase (octadecanoate), lipid particle (reversible) (No2)
   0.00079271 prot_P30624 [cytoplasm] + pmet_r_2204_REV [lipid particle] -> coenzyme A [lipid particle] + ATP [lipid particle] + stearate [lipid particle]
   Genes: FAA1 [YOR317W]

166. fatty-acid--CoA ligase (octadecanoate), lipid particle (No2)
   0.0095785 prot_P30624 [cytoplasm] + pmet_r_2204 [lipid particle] -> diphosphate [lipid particle] + AMP [lipid particle] + stearoyl-CoA [lipid particle]
   Genes: FAA1 [YOR317W]

167. fatty-acid--CoA ligase (octadecenoate), lipid particle (arm)
   coenzyme A + ATP + oleate -> pmet_r_2205  (lipid particle)
   Genes: FAA4 [YMR246W] or FAA1 [YOR317W]

168. fatty-acid--CoA ligase (octadecenoate), lipid particle (No1)
   0.0095785 prot_P47912 [cytoplasm] + pmet_r_2205 [lipid particle] -> diphosphate [lipid particle] + AMP [lipid particle] + oleoyl-CoA [lipid particle]
   Genes: FAA4 [YMR246W]

169. fatty-acid--CoA ligase (octadecenoate), lipid particle (reversible) (arm)
   diphosphate + AMP + oleoyl-CoA -> pmet_r_2205_REV  (lipid particle)
   Genes: FAA4 [YMR246W] or FAA1 [YOR317W]

170. fatty-acid--CoA ligase (octadecenoate), lipid particle (reversible) (No1)
   0.00079271 prot_P47912 [cytoplasm] + pmet_r_2205_REV [lipid particle] -> coenzyme A [lipid particle] + ATP [lipid particle] + oleate [lipid particle]
   Genes: FAA4 [YMR246W]

171. fatty-acid--CoA ligase (octadecenoate), lipid particle (reversible) (No2)
   0.00079271 prot_P30624 [cytoplasm] + pmet_r_2205_REV [lipid particle] -> coenzyme A [lipid particle] + ATP [lipid particle] + oleate [lipid particle]
   Genes: FAA1 [YOR317W]

172. fatty-acid--CoA ligase (octadecenoate), lipid particle (No2)
   0.0095785 prot_P30624 [cytoplasm] + pmet_r_2205 [lipid particle] -> diphosphate [lipid particle] + AMP [lipid particle] + oleoyl-CoA [lipid particle]
   Genes: FAA1 [YOR317W]

173. fatty-acid--CoA ligase (hexadecenoate), peroxisome (No1)
   ATP [peroxisome] + coenzyme A [peroxisome] + palmitoleate [peroxisome] + 0.0095785 prot_P39518 [cytoplasm] -> AMP [peroxisome] + diphosphate [peroxisome] + palmitoleoyl-CoA(4-) [peroxisome]
   Genes: FAA2 [YER015W]

174. acyl-CoA oxidase (palmitoleoyl-CoA) (No1)
   oxygen [peroxisome] + palmitoleoyl-CoA(4-) [peroxisome] + 3.2337e-05 prot_P13711 [cytoplasm] -> hydrogen peroxide [peroxisome] + trans-2,cis-9-hexadecadienoyl-CoA [peroxisome]
   Genes: POX1 [YGL205W]

175. fatty-acid--CoA ligase (hexadecenoate), peroxisome (reversible) (No1)
   AMP [peroxisome] + diphosphate [peroxisome] + palmitoleoyl-CoA(4-) [peroxisome] + 0.00079271 prot_P39518 [cytoplasm] -> ATP [peroxisome] + coenzyme A [peroxisome] + palmitoleate [peroxisome]
   Genes: FAA2 [YER015W]

176. fatty-acid--CoA ligase (octadecenoate), peroxisome (No1)
   ATP [peroxisome] + coenzyme A [peroxisome] + oleate [peroxisome] + 0.0095785 prot_P39518 [cytoplasm] -> AMP [peroxisome] + diphosphate [peroxisome] + oleoyl-CoA [peroxisome]
   Genes: FAA2 [YER015W]

177. acyl-CoA oxidase (oleoyl-CoA) (No1)
   oleoyl-CoA [peroxisome] + oxygen [peroxisome] + 3.2337e-05 prot_P13711 [cytoplasm] -> hydrogen peroxide [peroxisome] + trans-2,cis-9-octadecadienoyl-CoA [peroxisome]
   Genes: POX1 [YGL205W]

178. fatty-acid--CoA ligase (octadecenoate), peroxisome (reversible) (No1)
   AMP [peroxisome] + diphosphate [peroxisome] + oleoyl-CoA [peroxisome] + 0.00079271 prot_P39518 [cytoplasm] -> ATP [peroxisome] + coenzyme A [peroxisome] + oleate [peroxisome]
   Genes: FAA2 [YER015W]

179. fatty-acid--CoA ligase (arachidate), cell envelope (No1)
   ATP [cell envelope] + coenzyme A [cell envelope] + arachidate [cell envelope] + 0.0095785 prot_P39002 [cytoplasm] -> AMP [cell envelope] + diphosphate [cell envelope] + icosanoyl-CoA [cell envelope]
   Genes: FAA3 [YIL009W]

180. fatty-acid--CoA ligase (arachidate), cell envelope (reversible) (No1)
   AMP [cell envelope] + diphosphate [cell envelope] + icosanoyl-CoA [cell envelope] + 0.00079271 prot_P39002 [cytoplasm] -> ATP [cell envelope] + coenzyme A [cell envelope] + arachidate [cell envelope]
   Genes: FAA3 [YIL009W]

181. fatty-acid--CoA ligase (behenate), cell envelope (No1)
   ATP [cell envelope] + coenzyme A [cell envelope] + behenate [cell envelope] + 0.0095785 prot_P39002 [cytoplasm] -> AMP [cell envelope] + diphosphate [cell envelope] + docosanoyl-CoA [cell envelope]
   Genes: FAA3 [YIL009W]

182. fatty-acid--CoA ligase (behenate), cell envelope (reversible) (No1)
   AMP [cell envelope] + diphosphate [cell envelope] + docosanoyl-CoA [cell envelope] + 0.00079271 prot_P39002 [cytoplasm] -> ATP [cell envelope] + coenzyme A [cell envelope] + behenate [cell envelope]
   Genes: FAA3 [YIL009W]

183. fatty-acid--CoA ligase (lignoceric acid), cell envelope (No1)
   ATP [cell envelope] + coenzyme A [cell envelope] + lignoceric acid [cell envelope] + 0.0095785 prot_P39002 [cytoplasm] -> AMP [cell envelope] + diphosphate [cell envelope] + tetracosanoyl-CoA [cell envelope]
   Genes: FAA3 [YIL009W]

184. fatty-acid--CoA ligase (lignoceric acid), cell envelope (reversible) (No1)
   AMP [cell envelope] + diphosphate [cell envelope] + tetracosanoyl-CoA [cell envelope] + 0.00079271 prot_P39002 [cytoplasm] -> ATP [cell envelope] + coenzyme A [cell envelope] + lignoceric acid [cell envelope]
   Genes: FAA3 [YIL009W]

185. fatty-acid--CoA ligase (cerotic acid), cell envelope (No1)
   ATP [cell envelope] + coenzyme A [cell envelope] + cerotic acid [cell envelope] + 0.0095785 prot_P39002 [cytoplasm] -> AMP [cell envelope] + diphosphate [cell envelope] + hexacosanoyl-CoA [cell envelope]
   Genes: FAA3 [YIL009W]

186. fatty-acid--CoA ligase (cerotic acid), cell envelope (reversible) (No1)
   AMP [cell envelope] + diphosphate [cell envelope] + hexacosanoyl-CoA [cell envelope] + 0.00079271 prot_P39002 [cytoplasm] -> ATP [cell envelope] + coenzyme A [cell envelope] + cerotic acid [cell envelope]
   Genes: FAA3 [YIL009W]

Subsystem: Fatty acid metabolism